One subsystem of GCA_000020225.1 (dienerlab/2026_strain_course), a genome-scale metabolic model of an organism or community that the file does not name: 4 reactions and 4 genes.

reaction | equation | compartment | EC | gene rule | PMID
UDP-2,3-bis(3-hydroxytetradecanoyl)glucosamine:2,3-bis-(3-hydroxytetradecanoyl)-alpha-D-glucosaminyl-1-phosphate 2,3-bis(3-hydroxytetradecanoyl)-glucosaminyltransferase | UDP-2,3-bis(3-hydroxytetradecanoyl)glucosamine + Lipid X <-> UDP + Lipid A disaccharide | cytosol | 2.4.1.182 | CP001071_1_2062 | -
ATP:2,3,2',3'-tetrakis(3-hydroxytetradecanoyl)-D-glucosaminyl-beta-D-1,6-glucosaminyl-alpha-phosphate 4-O'-phosphotransferase | ATP + Lipid A disaccharide -> H+ + ADP + Lipid IV(A) | cytosol | 2.7.1.130 | CP001071_1_580 | -
(R)-3-Hydroxytetradecanoly-[acyl-carrier-protein]:UDP-N-acetyl-glucosamine 3-O-(3-hydroxytetradecanoyl)transferase | UDP-N-acetylglucosamine + HMA -> UDP-3-O-(beta-hydroxymyristoyl)-N-acetylglucosamine + ACP | cytosol | 2.3.1.129 | CP001071_1_181 | -
UDP-3-O-[(3R)-3-hydroxymyristoyl]-N-acetylglucosamine amidohydrolase | H2O + UDP-3-O-(beta-hydroxymyristoyl)-N-acetylglucosamine <-> Acetate + UDP-3-O-(beta-hydroxymyristoyl)-D-glucosamine | cytosol | 3.5.1.108 | CP001071_1_1928 | -

Subsystem: lipid IVA biosynthesis (P. gingivalis)